One subsystem of 39488.252 (emmamglass/ProbioticsAndWomensHealth), a genome-scale metabolic model of Anaerobutyricum hallii: 6 reactions and 21 genes.
The model file names no subsystems; reactions are grouped by the subsystem or pathway that their identifiers have in BiGG, VMH, KEGG or MetaCyc, so a group may be only a fragment of its pathway.
Gene identifiers with a prefix, such as bprs:CK3_07190, appear to be sequence matches in KEGG and can belong to other species.

- Selenite + 3 NADPH + 4 H+ <=> Selenide + 3 H2O + 3 NADP in the cytosol. Hydrogen selenide:NADP+ oxidoreductase (EC 1.8.1.-, 1.8.1.9), encoded by bprs:CK3_07190 or dmt:DESME_05520 or ehl:EHLA_2756 or git:C6V83_10585.
- H2O + ATP + Selenide <=> Selenophosphate + Phosphate + AMP + H+ in the cytosol. Selenide,Water Dikinase (EC 2.7.9.3), encoded by ehl:EHLA_2904.
- Methylselenic acid + 2 NADPH + 3 H+ <=> Methaneselenol + 2 H2O + 2 NADP in the cytosol. methaneselenol:NADP+ oxidoreductase (EC 1.8.1.9), encoded by bprs:CK3_07190 or dmt:DESME_05520 or ehl:EHLA_2756 or git:C6V83_10585.
- Selenate + ATP <=> PPi + Adenylylselenate in the cytosol. ATP:selenate adenylyltransferase (EC 2.7.7.4), encoded by cad:Curi_c25190 or kna:B0W47_02390 or dvn:HQ394_03370 or ehl:EHLA_0509 or och:CES85_5323 or ehl:EHLA_0130 or hpk:Hprae_0391 or rpc:RPC_4017 or ehl:EHLA_0510 or ctyk:CTK_C12920 or mag:amb2212 or ehl:EHLA_0131.
- Selenocysteine + O-Phosphorylhomoserine <=> Selenocystathionine + Phosphate in the cytosol. O-phosphorylhomoserine phosphate-lyase (adding selenocysteine) (EC 2.5.1.48), encoded by mcb:Mycch_4083.
- 5-Methyltetrahydropteroyltri-L-glutamate + Selenohomocysteine <=> Tetrahydropteroyltri-L-glutamate + Selenomethionine in the cytosol. 5-methyltetrahydropteroyltri-L-glutamate:L-selenohomocysteine Se-methyltransferase (EC 2.1.1.13, 2.1.1.14), encoded by ate:Athe_2582 or daa:AKL17_2636 or ehl:EHLA_1292.

Genes: bprs:CK3_07190, dmt:DESME_05520, ehl:EHLA_2756, git:C6V83_10585, cad:Curi_c25190, kna:B0W47_02390, dvn:HQ394_03370, ehl:EHLA_0509, och:CES85_5323, ehl:EHLA_0130, hpk:Hprae_0391, rpc:RPC_4017, ehl:EHLA_0510, ctyk:CTK_C12920, mag:amb2212, ehl:EHLA_0131, mcb:Mycch_4083, ehl:EHLA_2904, ate:Athe_2582, daa:AKL17_2636, ehl:EHLA_1292

Subsystem: Selenocompound metabolism